Valine, leucine and isoleucine degradation in an organism or community that the file does not name
Subsystem of 352_03182016 (cdanielmachado/kefir_paper), a genome-scale metabolic model of an organism or community that the file does not name. It holds 3 reactions and 4 genes.
The model file names no subsystems; reactions are grouped by the subsystem or pathway that their identifiers have in BiGG, VMH, KEGG or MetaCyc, so a group may be only a fragment of its pathway.

1. 2-oxoisovalerate dehydrogenase (acylating; 4-methyl-2-oxopentaoate) (OIVD1r), EC 1.2.1.25
   4-Methyl-2-oxopentanoate + CoA + NAD+ <=> CO2 + Isovaleryl-CoA + NADH  (cytosol)
   Genes: PROKKA_00963 and PROKKA_00964 and PROKKA_00965 and PROKKA_00966

2. 2-oxoisovalerate dehydrogenase (acylating; 3-methyl-2-oxobutanoate) (OIVD2), EC 1.2.1.25
   3-Methyl-2-oxobutanoate + CoA + NAD+ => CO2 + Isobutyryl-CoA + NADH  (cytosol)
   Genes: PROKKA_00963 and PROKKA_00964 and PROKKA_00965 and PROKKA_00966

3. 2-oxoisovalerate dehydrogenase (acylating; 3-methyl-2-oxopentanoate) (OIVD3), EC 1.2.1.25
   (S)-3-Methyl-2-oxopentanoate + CoA + NAD+ => 2-Methylbutanoyl-CoA + CO2 + NADH  (cytosol)
   Genes: PROKKA_00963 and PROKKA_00964 and PROKKA_00965 and PROKKA_00966

Genes: PROKKA_00963, PROKKA_00964, PROKKA_00965, PROKKA_00966